Biosynthesis of secondary metabolites - Helianthus annuus (common sunflower) (part 6 of 6)
KEGG pathway han01110
Organism: Helianthus annuus (common sunflower) (Eukaryotes > Plants > Eudicots > Daisy family)
Derived from the reference map by orthology, which does not show that the pathway is active here.

[Further reactions]
cis-3,4-Leucopelargonidin <=> Afzelechin. cis-3,4-Leucopelargonidin + NADPH + H+ <=> Afzelechin + NADP+ + H2O (R06615, EC 1.17.1.3). Catalysed by leucoanthocyanidin reductase: 110917901.
Pelargonidin <=> Pelargonidin 3-O-glucoside. Pelargonidin + UDP-glucose <=> Pelargonidin 3-O-glucoside + UDP (R06534, EC 2.4.1.115). Catalysed by anthocyanidin 3-O-glucosyltransferase: 110873488, 110873490, 110873554, 110873558, 110881267, 110940191.
Fe-coproporphyrin III <=> Coproporphyrin III. Fe-coproporphyrin III + 2 H+ <=> Coproporphyrin III + Fe2+ (R11329, EC 4.99.1.9). Catalysed by protoporphyrin/coproporphyrin ferrochelatase: 110899191, 110908466.
Aminofructose 6-phosphate <=> Iminoerythrose 4-phosphate. Aminofructose 6-phosphate + D-Ribose 5-phosphate <=> Iminoerythrose 4-phosphate + Sedoheptulose 7-phosphate (R06590, EC 2.2.1.1). Catalysed by transketolase: 110872818, 110915638.
Cadaverine <=> 5-Aminopentanal. Cadaverine + H2O + Oxygen <=> 5-Aminopentanal + Ammonia + Hydrogen peroxide (R06740, EC 1.4.3.21). Catalysed by primary-amine oxidase: 110891141, 110899648, 110899649, 110899651, 110918248, 110921520, 110940697.
AMP <=> ADP. ADP + H2O <=> AMP + Orthophosphate (R00122, EC 3.6.1.5). Catalysed by apyrase: 110895797, 110921995; apyrase: 110898129, 110899354, 110926311, 110926323, 110939986.
AMP <=> ADP. ATP + AMP <=> 2 ADP (R00127, EC 2.7.4.3). Catalysed by adenylate kinase: 110865172, 110877716, 110878423, 110883352, 110888755, 110898312, 110904366, 110915727, 110924509, 110941619; adenylate kinase: 110901179.
AMP <=> IMP. AMP + H2O <=> IMP + Ammonia (R00181, EC 3.5.4.6). Catalysed by AMP deaminase: 110885038, 110898839, 110920791.
IMP <=> 1-(5'-Phosphoribosyl)-5-formamido-4-imidazolecarboxamide. IMP + H2O <=> 1-(5'-Phosphoribosyl)-5-formamido-4-imidazolecarboxamide (R01127, EC 3.5.4.10). Catalysed by phosphoribosylaminoimidazolecarboxamide formyltransferase / IMP cyclohydrolase: 110898870.
IMP <=> Xanthosine 5'-phosphate. IMP + NAD+ + H2O <=> Xanthosine 5'-phosphate + NADH + H+ (R01130, EC 1.1.1.205). Catalysed by IMP dehydrogenase: 110899931, 110908418.
Xanthosine 5'-phosphate <=> Xanthine. Xanthosine 5'-phosphate + Diphosphate <=> Xanthine + 5-Phospho-alpha-D-ribose 1-diphosphate (R02142, EC 2.4.2.8). Catalysed by hypoxanthine phosphoribosyltransferase: 110889052.
Xanthosine 5'-phosphate <=> Xanthosine. Xanthosine 5'-phosphate + H2O <=> Xanthosine + Orthophosphate (R02719, EC 3.1.3.5). Catalysed by 5'/3'-nucleotidase: 110886473, 110892489, 110916409, 110916758, 110936719.
L-Asparagine <=> L-Aspartate. L-Asparagine + H2O <=> L-Aspartate + Ammonia (R00485, EC 3.5.1.1). Catalysed by L-asparaginase / beta-aspartyl-peptidase: 110879413, 110886234, 110890936, 110941645.
Sulfate <=> Adenylyl sulfate. ATP + Sulfate <=> Diphosphate + Adenylyl sulfate (R00529, EC 2.7.7.4). Catalysed by 3'-phosphoadenosine 5'-phosphosulfate synthase: 110865893, 110885335, 110908142, 110915999.
L-Asparagine <=> L-Aspartate. ATP + L-Aspartate + L-Glutamine + H2O <=> AMP + Diphosphate + L-Asparagine + L-Glutamate (R00578, EC 6.3.5.4). Catalysed by asparagine synthase (glutamine-hydrolysing): 110873274, 110908221, 110910680, 110940115.
N-Acetylornithine <=> L-Ornithine. N-Acetylornithine + H2O <=> Acetate + L-Ornithine (R00669, EC 3.5.1.14, 3.5.1.16). Catalysed by acetylornithine deacetylase: 110865459, 110884296; aminoacylase: 110864297, 110917191.
(S)-Lactate <=> Pyruvate. (S)-Lactate + NAD+ <=> Pyruvate + NADH + H+ (R00703, EC 1.1.1.27). Catalysed by L-lactate dehydrogenase: 110864287, 110898022, 110921871, 110922114, 118489105.
Ethanol <=> Acetaldehyde. Ethanol + NADP+ <=> Acetaldehyde + NADPH + H+ (R00746, EC 1.1.1.2). Catalysed by alcohol dehydrogenase (NADP+): 110884431, 110898831, 110918634, 110920939, 110926078, 110937996.
Ethanol <=> Acetaldehyde. Ethanol + NAD+ <=> Acetaldehyde + NADH + H+ (R00754, EC 1.1.1.1). Catalysed by alcohol dehydrogenase: 110868833, 110895726, 110895841; S-(hydroxymethyl)glutathione dehydrogenase / alcohol dehydrogenase: 110864986, 110872229, 110872231, 110872232, 110872239, 110872244, 110875800, 110875806, 110878932, 110908307, 110936487, 118479467; alcohol dehydrogenase class-P: 110873019, 110887872, 110890775, 110912009, 110942209, 110942210, 110942211, 110942212, 110942213, 110942214, 110942215.
5-Phosphoribosylamine <=> 5-Phospho-alpha-D-ribose 1-diphosphate. 5-Phosphoribosylamine + Diphosphate + L-Glutamate <=> L-Glutamine + 5-Phospho-alpha-D-ribose 1-diphosphate + H2O (R01072, EC 2.4.2.14). Catalysed by amidophosphoribosyltransferase: 110881067, 110911255, 110921245.
L-Leucine <=> 4-Methyl-2-oxopentanoate. L-Leucine + 2-Oxoglutarate <=> 4-Methyl-2-oxopentanoate + L-Glutamate (R01090, EC 2.6.1.42). Catalysed by branched-chain amino acid aminotransferase: 110867982, 110873035, 110873037, 110897576, 110897603.
Butanoyl-CoA <=> Crotonoyl-CoA. Butanoyl-CoA + FAD <=> FADH2 + Crotonoyl-CoA (R01175, EC 1.3.3.6, 1.3.8.7). Catalysed by acyl-CoA oxidase: 110873148, 110889881, 110916007, 110920168, 110921414, 110923146, 110941185; acyl-CoA dehydrogenase: 110923282.
L-Asparagine <=> 3-Cyano-L-alanine. L-Asparagine <=> 3-Cyano-L-alanine + H2O (R01267, EC 3.5.5.4, 4.2.1.65). Catalysed by beta-cyano-L-alanine hydratase/nitrilase: 110899901, 110930882.
alpha-D-Glucose <=> beta-D-Glucose (R01602, EC 5.1.3.3). Catalysed by aldose 1-epimerase: 110879231, 110908411, 110912299.
beta-D-Glucose <=> beta-D-Glucose 6-phosphate. ATP + beta-D-Glucose <=> ADP + beta-D-Glucose 6-phosphate (R01600, EC 2.7.1.1). Catalysed by hexokinase: 110865964, 110886544, 110886932, 110893760, 110895490, 110898440, 110908738, 110924102, 110925045, 110935573.
alpha-D-Glucose <=> alpha-D-Glucose 6-phosphate. ATP + alpha-D-Glucose <=> ADP + alpha-D-Glucose 6-phosphate (R01786, EC 2.7.1.1). Catalysed by hexokinase: 110865964, 110886544, 110886932, 110893760, 110895490, 110898440, 110908738, 110924102, 110925045, 110935573.
(S)-3-Hydroxybutanoyl-CoA <=> Acetoacetyl-CoA. (S)-3-Hydroxybutanoyl-CoA + NAD+ <=> Acetoacetyl-CoA + NADH + H+ (R01975, EC 1.1.1.35). Catalysed by enoyl-CoA hydratase/3-hydroxyacyl-CoA dehydrogenase: 110886914, 110893751, 110899786, 110899789, 110928562, 110930717.
2-Hexaprenyl-3-methyl-5-hydroxy-6-methoxy-1,4-benzoquinone <=> Ubiquinone-6. 2-Hexaprenyl-3-methyl-5-hydroxy-6-methoxy-1,4-benzoquinone + S-Adenosyl-L-methionine <=> Ubiquinone-6 + S-Adenosyl-L-homocysteine (R02175, EC 2.1.1.64). Catalysed by polyprenyldihydroxybenzoate methyltransferase / 3-demethylubiquinol 3-O-methyltransferase: 110885947, 110894738.
N-Acetylornithine <=> N-Acetyl-L-glutamate 5-semialdehyde. N-Acetylornithine + 2-Oxoglutarate <=> N-Acetyl-L-glutamate 5-semialdehyde + L-Glutamate (R02283, EC 2.6.1.11). Catalysed by acetylornithine aminotransferase: 110910516, 110928846.
Cinnamaldehyde <=> Cinnamoyl-CoA. Cinnamaldehyde + CoA + NADP+ <=> Cinnamoyl-CoA + NADPH + H+ (R02506, EC 1.2.1.44). Catalysed by cinnamoyl-CoA reductase: 110868781, 110917450, 110918543.
(+)-Neomenthol <=> (-)-Menthone. (+)-Neomenthol + NADP+ <=> (-)-Menthone + NADPH + H+ (R02548, EC 1.1.1.208). Catalysed by (+)-neomenthol dehydrogenase: 110864384, 110864387, 110866185, 110866436, 110867944, 110899169, 110911743, 110915280, 110915281, 110916832, 110916833, 110921308, 110931973, 110937442, 110937445, 110937451, 110937452, 110939881.
Prunasin <=> Mandelonitrile. Prunasin + H2O <=> Mandelonitrile + D-Glucose (R02558, EC 3.2.1.21). Catalysed by beta-glucosidase: 110910115; beta-glucosidase: 110868024, 110868408, 110868419, 110868490, 110868493, 110868602, 110868609, 110880460, 110880471, 110880506, 110889537, 110891083, 110904334, 110904336, 110910450, 110924931; beta-glucosidase: 110872435, 110889634, 110912845, 110915717, 110916552, 110929923, 110929924, 110930523, 110932195, 110935535, 110935536, 110935541, 110941647.
Long-chain acyl-CoA <=> Long-chain fatty acid. Long-chain acyl-CoA + H2O <=> Long-chain fatty acid + CoA (R09450, EC 3.1.2.2). Catalysed by acyl-coenzyme A thioesterase 1/2/4: 110864781, 110864783, 110934080, 110937664.
Long-chain acyl-CoA <=> Wax ester (R09474, EC 2.3.1.20). Catalysed by diacylglycerol/phytol O-acyltransferase: 110909809, 110912204, 110912205.
Long-chain acyl-CoA <=> Long-chain alcohol. Long-chain acyl-CoA + 2 NADPH + 2 H+ <=> Long-chain alcohol + 2 NADP+ + CoA (R10104, EC 1.2.1.84). Catalysed by alcohol-forming fatty acyl-CoA reductase: 110868560, 110879315, 110881469, 110884770, 110884835, 110884842, 110894501, 110896318, 110898091, 110904168, 110904194.
Tropine <=> Tropinone. Tropine + NADP+ <=> Tropinone + NADPH + H+ (R02832, EC 1.1.1.206). Catalysed by tropinone reductase I: 110877946, 110881500, 110884620, 110884841, 110913001, 110913002, 110913004, 110922387, 110922831.
Prunasin <=> Amygdalin. Prunasin + D-Glucose <=> Amygdalin + H2O (R02985, EC 3.2.1.21). Catalysed by beta-glucosidase: 110910115; beta-glucosidase: 110868024, 110868408, 110868419, 110868490, 110868493, 110868602, 110868609, 110880460, 110880471, 110880506, 110889537, 110891083, 110904334, 110904336, 110910450, 110924931; beta-glucosidase: 110872435, 110889634, 110912845, 110915717, 110916552, 110929923, 110929924, 110930523, 110932195, 110935535, 110935536, 110935541, 110941647.
(S)-3-Hydroxybutanoyl-CoA <=> Crotonoyl-CoA. (S)-3-Hydroxybutanoyl-CoA <=> Crotonoyl-CoA + H2O (R03026, EC 4.2.1.17). Catalysed by enoyl-CoA hydratase: 110891501; enoyl-CoA hydratase/3-hydroxyacyl-CoA dehydrogenase: 110886914, 110893751, 110899786, 110899789, 110928562, 110930717.
(S)-2-Methylbutanoyl-CoA <=> 2-Methylbut-2-enoyl-CoA. (S)-2-Methylbutanoyl-CoA + Acceptor <=> 2-Methylbut-2-enoyl-CoA + Reduced acceptor (R03172, EC 1.3.8.7). Catalysed by acyl-CoA dehydrogenase: 110923282.
Links (S)-2-Methylbutanoyl-CoA and CoA. (S)-2-Methylbutanoyl-CoA + Enzyme N6-(dihydrolipoyl)lysine <=> CoA + [Dihydrolipoyllysine-residue (2-methylpropanoyl)transferase] S-(2-methylbutanoyl)dihydrolipoyllysine (R03174, EC 2.3.1.168). Catalysed by 2-oxoisovalerate dehydrogenase E2 component (dihydrolipoyl transacylase): 110925672, 110930725, 110944810.
Lathosterol <=> 5alpha-Cholest-8-en-3beta-ol (R03353, EC 5.3.3.5). Catalysed by cholestenol Delta-isomerase: 110937955.
(3Z)-Phytochromobilin <=> Biliverdin. (3Z)-Phytochromobilin + 2 Oxidized ferredoxin <=> Biliverdin + 2 Reduced ferredoxin (R03678, EC 1.3.7.4). Catalysed by phytochromobilin:ferredoxin oxidoreductase: 110878838, 110930825.
5-Phosphoribosylamine <=> 5'-Phosphoribosylglycinamide. ATP + 5-Phosphoribosylamine + Glycine <=> ADP + Orthophosphate + 5'-Phosphoribosylglycinamide (R04144, EC 6.3.4.13). Catalysed by phosphoribosylamine---glycine ligase: 110865304, 110889735.
5'-Phosphoribosylglycinamide <=> 5'-Phosphoribosyl-N-formylglycinamide. 10-Formyltetrahydrofolate + 5'-Phosphoribosylglycinamide <=> Tetrahydrofolate + 5'-Phosphoribosyl-N-formylglycinamide (R04325, EC 2.1.2.2). Catalysed by phosphoribosylglycinamide formyltransferase: 110895252.
5'-Phosphoribosyl-N-formylglycinamide <=> 2-(Formamido)-N1-(5'-phosphoribosyl)acetamidine. ATP + 5'-Phosphoribosyl-N-formylglycinamide + L-Glutamine + H2O <=> ADP + Orthophosphate + 2-(Formamido)-N1-(5'-phosphoribosyl)acetamidine + L-Glutamate (R04463, EC 6.3.5.3). Catalysed by phosphoribosylformylglycinamidine synthase: 110873524, 110942221.
2-(Formamido)-N1-(5'-phosphoribosyl)acetamidine <=> Aminoimidazole ribotide. ATP + 2-(Formamido)-N1-(5'-phosphoribosyl)acetamidine <=> ADP + Orthophosphate + Aminoimidazole ribotide (R04208, EC 6.3.3.1). Catalysed by phosphoribosylformylglycinamidine cyclo-ligase: 110865163, 110926122.
1-(5-Phospho-D-ribosyl)-5-amino-4-imidazolecarboxylate <=> Aminoimidazole ribotide. 1-(5-Phospho-D-ribosyl)-5-amino-4-imidazolecarboxylate <=> Aminoimidazole ribotide + CO2 (R04209, EC 4.1.1.21). Catalysed by phosphoribosylaminoimidazole carboxylase: 110936856, 110941521.
1-(5-Phospho-D-ribosyl)-5-amino-4-imidazolecarboxylate <=> 1-(5'-Phosphoribosyl)-5-amino-4-(N-succinocarboxamide)-imidazole. ATP + 1-(5-Phospho-D-ribosyl)-5-amino-4-imidazolecarboxylate + L-Aspartate <=> ADP + Orthophosphate + 1-(5'-Phosphoribosyl)-5-amino-4-(N-succinocarboxamide)-imidazole (R04591, EC 6.3.2.6). Catalysed by phosphoribosylaminoimidazole-succinocarboxamide synthase: 110915565.
1-(5'-Phosphoribosyl)-5-amino-4-(N-succinocarboxamide)-imidazole <=> 1-(5'-Phosphoribosyl)-5-amino-4-imidazolecarboxamide. 1-(5'-Phosphoribosyl)-5-amino-4-(N-succinocarboxamide)-imidazole <=> Fumarate + 1-(5'-Phosphoribosyl)-5-amino-4-imidazolecarboxamide (R04559, EC 4.3.2.2). Catalysed by adenylosuccinate lyase: 110868960, 110904915.
1-(5'-Phosphoribosyl)-5-amino-4-imidazolecarboxamide <=> 1-(5'-Phosphoribosyl)-5-formamido-4-imidazolecarboxamide. 10-Formyltetrahydrofolate + 1-(5'-Phosphoribosyl)-5-amino-4-imidazolecarboxamide <=> Tetrahydrofolate + 1-(5'-Phosphoribosyl)-5-formamido-4-imidazolecarboxamide (R04560, EC 2.1.2.3). Catalysed by phosphoribosylaminoimidazolecarboxamide formyltransferase / IMP cyclohydrolase: 110898870.
(2S,3S)-3-Hydroxy-2-methylbutanoyl-CoA <=> 2-Methylbut-2-enoyl-CoA. (2S,3S)-3-Hydroxy-2-methylbutanoyl-CoA <=> 2-Methylbut-2-enoyl-CoA + H2O (R04204, EC 4.2.1.17). Catalysed by enoyl-CoA hydratase: 110891501.
(-)-Jasmonic acid <=> Methyl jasmonate. S-Adenosyl-L-methionine + (-)-Jasmonic acid <=> S-Adenosyl-L-homocysteine + Methyl jasmonate (R05759, EC 2.1.1.141). Catalysed by jasmonate O-methyltransferase: 110897955, 110902710.
Divinyl chlorophyllide a <=> Chlorophyllide. Divinyl chlorophyllide a + NADPH + H+ <=> Chlorophyllide + NADP+ (R06272, EC 1.3.1.75). Catalysed by divinyl chlorophyllide a 8-vinyl-reductase: 110871637.
Chlorophyllide <=> Protochlorophyllide. Chlorophyllide + NADP+ <=> Protochlorophyllide + NADPH + H+ (R03845, EC 1.3.1.33). Catalysed by protochlorophyllide reductase: 110878761, 110889640, 110926339, 110941858.
Protochlorophyllide <=> Divinylprotochlorophyllide. Divinylprotochlorophyllide + NADPH + H+ <=> Protochlorophyllide + NADP+ (R06896, EC 1.3.1.75). Catalysed by divinyl chlorophyllide a 8-vinyl-reductase: 110871637.
Chlorophyllide <=> Chlorophyll a. Chlorophyll a + H2O <=> Chlorophyllide + Phytol (R05618, EC 3.1.1.14). Catalysed by chlorophyllase: 110863854, 110864074, 110940214.
Chlorophyll a <=> Pheophytin a. Chlorophyll a + 2 H+ <=> Pheophytin a + Magnesium cation (R08584, EC 4.99.1.10). Catalysed by magnesium dechelatase: 110864360, 110864361, 110921816, 110941208.
Chlorophyllide <=> Chlorophyll a. Chlorophyllide + Phytyl diphosphate <=> Chlorophyll a + Diphosphate (R06284, EC 2.5.1.62). Catalysed by chlorophyll/bacteriochlorophyll a synthase: 110865767.
Chlorophyllide <=> 7(1)-Hydroxychlorophyllide a. Chlorophyllide + Oxygen + NADPH + H+ <=> 7(1)-Hydroxychlorophyllide a + H2O + NADP+ (R08203, EC 1.14.13.122). Catalysed by chlorophyllide a oxygenase: 110889494.
7(1)-Hydroxychlorophyllide a <=> Chlorophyllide b. 7(1)-Hydroxychlorophyllide a + Oxygen + NADPH + H+ <=> Chlorophyllide b + 2 H2O + NADP+ (R08204, EC 1.14.13.122). Catalysed by chlorophyllide a oxygenase: 110889494.
Chlorophyllide b <=> Chlorophyll b. Chlorophyllide b + Phytyl diphosphate <=> Chlorophyll b + Diphosphate (R09067, EC 2.5.1.62). Catalysed by chlorophyll/bacteriochlorophyll a synthase: 110865767.
Chlorophyll b <=> 7(1)-Hydroxychlorophyll a. 7(1)-Hydroxychlorophyll a + NAD+ <=> Chlorophyll b + NADH + H+ (R09069, EC 1.1.1.294). Catalysed by chlorophyll(ide) b reductase: 110865589, 110886883, 110918628.
Chlorophyll b <=> 7(1)-Hydroxychlorophyll a. 7(1)-Hydroxychlorophyll a + NADP+ <=> Chlorophyll b + NADPH + H+ (R09070, EC 1.1.1.294). Catalysed by chlorophyll(ide) b reductase: 110865589, 110886883, 110918628.
Chlorophyllide b <=> Chlorophyll b. Chlorophyll b + H2O <=> Chlorophyllide b + Phytol (R09068, EC 3.1.1.14). Catalysed by chlorophyllase: 110863854, 110864074, 110940214.
7(1)-Hydroxychlorophyllide a <=> Chlorophyllide b. 7(1)-Hydroxychlorophyllide a + NAD+ <=> Chlorophyllide b + NADH + H+ (R08914, EC 1.1.1.294). Catalysed by chlorophyll(ide) b reductase: 110865589, 110886883, 110918628.
7(1)-Hydroxychlorophyllide a <=> Chlorophyllide b. 7(1)-Hydroxychlorophyllide a + NADP+ <=> Chlorophyllide b + NADPH + H+ (R08915, EC 1.1.1.294). Catalysed by chlorophyll(ide) b reductase: 110865589, 110886883, 110918628.
Chlorophyllide <=> Pheophorbide a. Chlorophyllide + 2 H+ <=> Pheophorbide a + Magnesium cation (R09033, EC 4.99.1.10). Catalysed by magnesium dechelatase: 110864360, 110864361, 110921816, 110941208.
Pheophorbide a <=> Red chlorophyll catabolite. Pheophorbide a + 2 Reduced ferredoxin + 2 H+ + Oxygen <=> Red chlorophyll catabolite + 2 Oxidized ferredoxin (R08921, EC 1.14.15.17). Catalysed by pheophorbide a oxygenase: 110890956.
Bacteriochlorophyllide a <=> Geranylgeranyl bacteriochlorophyllide a. Geranylgeranyl diphosphate + Bacteriochlorophyllide a <=> Geranylgeranyl bacteriochlorophyllide a + Diphosphate (R11514, EC 2.5.1.133). Catalysed by chlorophyll/bacteriochlorophyll a synthase: 110865767.
Divinyl chlorophyllide a <=> Divinylprotochlorophyllide. Divinyl chlorophyllide a + NADP+ <=> Divinylprotochlorophyllide + NADPH + H+ (R06286, EC 1.3.1.33). Catalysed by protochlorophyllide reductase: 110878761, 110889640, 110926339, 110941858.
Cyanidin <=> Leucocyanidin. Cyanidin + Succinate + CO2 + 2 H2O <=> Leucocyanidin + 2-Oxoglutarate + Oxygen + H+ (R05036, EC 1.14.20.4). Catalysed by anthocyanidin synthase: 110935543, 110935544.
Leucocyanidin <=> Taxifolin. Leucocyanidin + 2-Oxoglutarate + Oxygen <=> Taxifolin + Succinate + CO2 + H2O (R05723, EC 1.14.20.4). Catalysed by anthocyanidin synthase: 110935543, 110935544.
Leucocyanidin <=> (+)-Catechin. Leucocyanidin + NADPH + H+ <=> (+)-Catechin + NADP+ + H2O (R06532, EC 1.17.1.3). Catalysed by leucoanthocyanidin reductase: 110917901.
Cyanidin <=> Cyanidin 3-O-glucoside. Cyanidin + UDP-glucose <=> Cyanidin 3-O-glucoside + UDP (R06535, EC 2.4.1.115). Catalysed by anthocyanidin 3-O-glucosyltransferase: 110873488, 110873490, 110873554, 110873558, 110881267, 110940191.
Delphinidin <=> Leucodelphinidin. Delphinidin + Succinate + CO2 + 2 H2O <=> Leucodelphinidin + 2-Oxoglutarate + Oxygen + H+ (R05037, EC 1.14.20.4). Catalysed by anthocyanidin synthase: 110935543, 110935544.
Leucodelphinidin <=> (+)-Gallocatechin. Leucodelphinidin + NADPH + H+ <=> (+)-Gallocatechin + NADP+ + H2O (R06533, EC 1.17.1.3). Catalysed by leucoanthocyanidin reductase: 110917901.
Delphinidin <=> Delphinidin 3-O-glucoside. Delphinidin + UDP-glucose <=> Delphinidin 3-O-glucoside + UDP (R06536, EC 2.4.1.115). Catalysed by anthocyanidin 3-O-glucosyltransferase: 110873488, 110873490, 110873554, 110873558, 110881267, 110940191.
Lathosterol <=> 7-Dehydrocholesterol. Lathosterol + 2 Ferrocytochrome b5 + Oxygen + 2 H+ <=> 7-Dehydrocholesterol + 2 Ferricytochrome b5 + 2 H2O (R07215, EC 1.14.19.20). Catalysed by Delta7-sterol 5-desaturase: 110868266, 110908772.
1,7-Dimethylxanthine <=> 1,7-Dimethyluric acid. 1,7-Dimethylxanthine + Oxygen + H2O <=> 1,7-Dimethyluric acid + Hydrogen peroxide (R07977, EC 1.17.3.2). Catalysed by xanthine dehydrogenase/oxidase: 110866903.
Primary fluorescent chlorophyll catabolite <=> Red chlorophyll catabolite. Primary fluorescent chlorophyll catabolite + 2 Oxidized ferredoxin <=> Red chlorophyll catabolite + 2 Reduced ferredoxin + 2 H+ (R09032, EC 1.3.7.12). Catalysed by red chlorophyll catabolite reductase: 110909121.
Long-chain aldehyde <=> Alkane. Long-chain aldehyde <=> Alkane + CO (R09466, EC 4.1.99.5). Catalysed by aldehyde decarbonylase: 110897451, 110897561, 110912685, 110920509.
(2E,6E)-Farnesol <=> trans,trans-Farnesyl phosphate. (2E,6E)-Farnesol + CTP <=> trans,trans-Farnesyl phosphate + CDP (R09849, EC 2.7.1.216). Catalysed by farnesol kinase: 110884628, 110936154, 110939702.
(+)-Secoisolariciresinol <=> (-)-Lariciresinol. (+)-Secoisolariciresinol + NADP+ <=> (-)-Lariciresinol + NADPH + H+ (R10228, EC 1.23.1.4). Catalysed by pinoresinol/lariciresinol reductase: 110865009, 110920952, 110930107, 110930108, 110930109.
(-)-Lariciresinol <=> (-)-Pinoresinol. (-)-Lariciresinol + NADP+ <=> (-)-Pinoresinol + NADPH + H+ (R10227, EC 1.23.1.3). Catalysed by pinoresinol/lariciresinol reductase: 110865009, 110920952, 110930107, 110930108, 110930109.
(2E,6E)-Farnesol <=> 2-trans,6-trans-Farnesal. (2E,6E)-Farnesol + NAD+ <=> 2-trans,6-trans-Farnesal + NADH + H+ (R10412, EC 1.1.1.354). Catalysed by NAD+-dependent farnesol dehydrogenase: 110913581.
Very-long-chain (3R)-3-hydroxyacyl-CoA <=> Very-long-chain 3-oxoacyl-CoA. Very-long-chain (3R)-3-hydroxyacyl-CoA + NADP+ <=> Very-long-chain 3-oxoacyl-CoA + NADPH + H+ (R10826, EC 1.1.1.330). Catalysed by 17beta-estradiol 17-dehydrogenase / very-long-chain 3-oxoacyl-CoA reductase: 110865166, 110893918, 110896162, 110926521.
Very-long-chain (3R)-3-hydroxyacyl-CoA <=> Very-long-chain trans-2,3-dehydroacyl-CoA. Very-long-chain (3R)-3-hydroxyacyl-CoA <=> Very-long-chain trans-2,3-dehydroacyl-CoA + H2O (R10827, EC 4.2.1.134). Catalysed by very-long-chain (3R)-3-hydroxyacyl-CoA dehydratase: 110865262, 110891046, 110909130.
Very-long-chain trans-2,3-dehydroacyl-CoA <=> Very-long-chain acyl-CoA. Very-long-chain acyl-CoA + NADP+ <=> Very-long-chain trans-2,3-dehydroacyl-CoA + NADPH + H+ (R10828, EC 1.3.1.93). Catalysed by very-long-chain enoyl-CoA reductase: 110872584, 110904732, 110913412.
Bacteriochlorophyll a <=> Geranylgeranyl bacteriochlorophyllide a. Bacteriochlorophyll a + 3 NADP+ <=> Geranylgeranyl bacteriochlorophyllide a + 3 NADPH + 3 H+ (R11226, EC 1.3.1.111). Catalysed by geranylgeranyl diphosphate/geranylgeranyl-bacteriochlorophyllide a reductase: 110873825, 110879946, 110930151, 110941795.
Dihydro-4-coumaroyl-CoA <=> Phloretin. Dihydro-4-coumaroyl-CoA + 3 Malonyl-CoA <=> Phloretin + 4 CoA + 3 CO2 (R12117, EC 2.3.1.74). Catalysed by chalcone synthase: 110878832, 110879458, 110889408, 110889411, 110889412, 110895361, 110908960, 110908971, 110916566, 110936358, 110937084, 110937085.
9-Hydroxy-12-oxo-10(E),15(Z)-octadecadienoic acid <=> 9-Hydroxy-12-oxo-15(Z)-octadecenoic acid. 9-Hydroxy-12-oxo-10(E),15(Z)-octadecadienoic acid + NADPH + H+ <=> 9-Hydroxy-12-oxo-15(Z)-octadecenoic acid + NADP+ (R12141, EC 1.3.1.-). Catalysed by chloroplastic oxoene reductase: 110872694, 110872703, 110872720, 110872725, 110936546.
UDP-glucose <=> D-Glucose 1-phosphate. UDP-glucose + H2O <=> UMP + D-Glucose 1-phosphate (R00287, EC 3.6.1.9). Catalysed by ectonucleotide pyrophosphatase/phosphodiesterase family member 1/3: 110928463.
UDP-glucose <=> D-Glucose 1-phosphate. UTP + D-Glucose 1-phosphate <=> Diphosphate + UDP-glucose (R00289, EC 2.7.7.64, 2.7.7.9). Catalysed by UTP--glucose-1-phosphate uridylyltransferase: 110911839, 110915603, 110937310; UDP-sugar pyrophosphorylase: 110904244, 110927044.
UDP-glucose <=> Amylose. UDP-glucose + Amylose <=> UDP + Amylose (R00292, EC 2.4.1.242). Catalysed by granule-bound starch synthase: 110937495.
D-Fructose <=> D-Fructose 6-phosphate. ATP + D-Fructose <=> ADP + D-Fructose 6-phosphate (R00760, EC 2.7.1.1, 2.7.1.4). Catalysed by hexokinase: 110865964, 110886544, 110886932, 110893760, 110895490, 110898440, 110908738, 110924102, 110925045, 110935573; fructokinase: 110869256, 110878574, 110879367, 110890802, 110908920, 110936326.
UDP-glucose <=> Sucrose 6'-phosphate. UDP-glucose + D-Fructose 6-phosphate <=> UDP + Sucrose 6'-phosphate (R00766, EC 2.4.1.14). Catalysed by sucrose-phosphate synthase: 110893891, 110898571, 110912341, 110928688, 110941362.
Sucrose 6'-phosphate <=> Sucrose. Sucrose 6'-phosphate + H2O <=> Sucrose + Orthophosphate (R00805, EC 3.1.3.24). Catalysed by sucrose-6-phosphatase: 110880252, 110904344.
Sucrose <=> D-Fructose. Sucrose + H2O <=> D-Fructose + D-Glucose (R00801, EC 3.2.1.20, 3.2.1.26). Catalysed by alpha-glucosidase: 110926060, 110926081; beta-fructofuranosidase: 110865270, 110868021, 110868029, 110869032, 110869034, 110869194, 110869298, 110873313, 110878935, 110884768, 110904933, 110907861, 110912780, 110914413, 110915487, 110919340, 110930582, 110939934.
Sucrose <=> UDP-glucose. UDP-glucose + D-Fructose <=> UDP + Sucrose (R00806, EC 2.4.1.13). Catalysed by sucrose synthase: 110868211, 110887011, 110894590, 110909168, 110937070, 110942429.
UDP-glucose <=> alpha,alpha'-Trehalose 6-phosphate. UDP-glucose + alpha-D-Glucose 6-phosphate <=> UDP + alpha,alpha'-Trehalose 6-phosphate (R02737, EC 2.4.1.15). Catalysed by trehalose 6-phosphate synthase/phosphatase: 110864569, 110865498, 110871703, 110889842, 110895035, 110897517, 110911314, 110915558, 110918730, 110920678, 110921706, 110922737, 110925492, 110929427, 110929887, 110936829.
alpha,alpha'-Trehalose 6-phosphate <=> alpha,alpha-Trehalose. alpha,alpha'-Trehalose 6-phosphate + H2O <=> alpha,alpha-Trehalose + Orthophosphate (R02778, EC 3.1.3.12). Catalysed by trehalose 6-phosphate phosphatase: 110869195, 110878634, 110887499, 110889588, 110897185, 110897729, 110905040, 110905165, 110922798, 110922904, 110924361, 110930581, 110942371, 110944908; trehalose 6-phosphate synthase/phosphatase: 110864569, 110865498, 110871703, 110889842, 110895035, 110897517, 110911314, 110915558, 110918730, 110920678, 110921706, 110922737, 110925492, 110929427, 110929887, 110936829.
Links UDP-glucose and UDP-6-sulfoquinovose. UDP-glucose + Sulfite <=> UDP-6-sulfoquinovose + H2O (R05775, EC 3.13.1.1). Catalysed by UDP-sulfoquinovose synthase: 110865087.
(S)-3-Methyl-2-oxopentanoic acid + Enzyme N6-(lipoyl)lysine <=> [Dihydrolipoyllysine-residue (2-methylpropanoyl)transferase] S-(2-methylbutanoyl)dihydrolipoyllysine + CO2 (R04225, EC 1.2.4.4). Catalysed by 2-oxoisovalerate dehydrogenase E1 component subunit alpha: 110873513, 110875210, 110875220, 110942173, 110942174; 2-oxoisovalerate dehydrogenase E1 component subunit beta: 110908658.
Prephytoene diphosphate <=> all-trans-Phytoene + Diphosphate (R07270, EC 2.5.1.32). Catalysed by 15-cis-phytoene synthase: 110894586, 110896060, 110927165.
Episterol + 2 Ferrocytochrome b5 + Oxygen + 2 H+ <=> 5,7,24(28)-Ergostatrienol + 2 Ferricytochrome b5 + 2 H2O (R07505). Catalysed by Delta7-sterol 5-desaturase: 110868266, 110908772.
Enzyme N6-(dihydrolipoyl)lysine + NAD+ <=> Enzyme N6-(lipoyl)lysine + NADH + H+ (R07618, EC 1.8.1.4). Catalysed by dihydrolipoyl dehydrogenase: 110878054, 110885468, 110891536, 110897535, 110917185, 110941156.

[Other genes on the map]
110930000: pyruvate, phosphate dikinase, chloroplastic isoform X1 [K01006; EC 2.7.9.1]
110885000: pyruvate decarboxylase 2 [K01568; EC 4.1.1.1]
110885002: pyruvate decarboxylase 2 [K01568; EC 4.1.1.1]
110909907: pyruvate decarboxylase 1 [K01568; EC 4.1.1.1]
110912521: pyruvate decarboxylase 1 [K01568; EC 4.1.1.1]
110926115: pyruvate decarboxylase 2 isoform X1 [K01568; EC 4.1.1.1]
110941534: pyruvate decarboxylase 1 [K01568; EC 4.1.1.1]
110941698: pyruvate decarboxylase 2 [K01568; EC 4.1.1.1]
110945063: pyruvate decarboxylase 1 [K01568; EC 4.1.1.1]
118479230: pyruvate decarboxylase 1 [K01568; EC 4.1.1.1]
110879007: N-carbamoylputrescine amidase [K12251; EC 3.5.1.53]
110893863: cytochrome P450 734A1 [K15639; EC 1.14.-.-]
110893864: cytochrome P450 734A1 [K15639; EC 1.14.-.-]
110940688: cytochrome P450 734A1 [K15639; EC 1.14.-.-]
110869297: cytochrome P450 711A1 isoform X1 [K20771; EC 1.14.-.-]
110917519: gamma-glutamyl peptidase 5 [K22314; EC 3.4.19.16]
110929502: gamma-glutamyl peptidase 5 [K22314; EC 3.4.19.16]
110940260: gamma-glutamyl peptidase 3 isoform X1 [K22314; EC 3.4.19.16]

[Modules complete in this genome]
Lysine biosynthesis, DAP aminotransferase pathway, aspartate => lysine (M00527)
Tocopherol/tocotorienol biosynthesis, homogentisate + phytyl/geranylgeranyl-PP => tocopherol/tocotorienol (M00112)
Jasmonic acid biosynthesis (M00113)
Valine/isoleucine biosynthesis, pyruvate => valine / 2-oxobutanoate => isoleucine (M00019)
Cysteine biosynthesis, serine => cysteine (M00021)
Shikimate pathway, phosphoenolpyruvate + erythrose-4P => chorismate (M00022)
Tryptophan biosynthesis, chorismate => tryptophan (M00023)
Riboflavin biosynthesis, plants and bacteria, GTP => riboflavin/FMN/FAD (M00125)
Ethylene biosynthesis, methionine => ethylene (M00368)
C10-C20 isoprenoid biosynthesis, bacteria (M00364)
C10-C20 isoprenoid biosynthesis, plants (M00366)
Histidine biosynthesis, PRPP => histidine (M00026)
Tyrosine biosynthesis, chorismate => arogenate => tyrosine (M00040)
Flavanone biosynthesis, phenylalanine => naringenin (M00137)
Monolignol biosynthesis, phenylalanine/tyrosine => monolignol (M00039)
Castasterone biosynthesis, plants, campesterol => castasterone (M00371)
Glyoxylate cycle (M00012)
Abscisic acid biosynthesis, plants, 9'-cis-neoxanthin/9-cis-violaxanthin => abscisic acid (M00372)
Ascorbate biosynthesis, plants, fructose-6P => ascorbate (M00114)
Threonine biosynthesis, aspartate => homoserine => threonine (M00018)
Heme biosynthesis, plants and bacteria, glutamate => heme (M00121)
C5 isoprenoid biosynthesis, mevalonate pathway (M00095)
C5 isoprenoid biosynthesis, non-mevalonate pathway (M00096)
Lycopene biosynthesis, geranylgeranyl-PP => lycopene (M00097)
Photorespiration (M00532)
Leucine biosynthesis, 2-oxoisovalerate => 2-oxoisocaproate (M00432)
Phenylalanine biosynthesis, chorismate => arogenate => phenylalanine (M00910)
Gibberellin A12 biosynthesis, plants, GAPP => GA12 (M00927)
Phytosterol biosynthesis, squalene 2,3-epoxide => campesterol/sitosterol (M00917)
Phylloquinone biosynthesis, chorismate (+ phytyl-PP) => phylloquinol (M00932)
Plastoquinone biosynthesis, homogentisate + solanesyl-PP => plastoquinol (M00933)
Melatonin biosynthesis, plants, tryptophan => serotonin => melatonin (M00936)
Gibberellin A4/A1 biosynthesis, plants, GA12/GA53 => GA4/GA1 (M00928)
Lutein biosynthesis, plants, lycopene => lutein (M01040)
Xanthophyll cycle (M01046)
Zeaxanthin biosynthesis, lycopene => beta-carotene => zeaxanthin (M01045)

[Related pathways]
Glycolysis / Gluconeogenesis; Citrate cycle (TCA cycle); Pentose phosphate pathway; Ascorbate and aldarate metabolism; Cutin, suberine and wax biosynthesis; Steroid biosynthesis; Ubiquinone and other terpenoid-quinone biosynthesis; Arginine biosynthesis; Purine metabolism; Caffeine metabolism; Alanine, aspartate and glutamate metabolism; Glycine, serine and threonine metabolism; Monobactam biosynthesis; Cysteine and methionine metabolism; Valine, leucine and isoleucine degradation; Valine, leucine and isoleucine biosynthesis; Lysine biosynthesis; Histidine metabolism; Tryptophan metabolism; Phenylalanine, tyrosine and tryptophan biosynthesis; Phosphonate and phosphinate metabolism; Cyanoamino acid metabolism; Starch and sucrose metabolism; Glycerophospholipid metabolism; alpha-Linolenic acid metabolism; Glyoxylate and dicarboxylate metabolism; Butanoate metabolism; Riboflavin metabolism; Pantothenate and CoA biosynthesis; Porphyrin metabolism; Terpenoid backbone biosynthesis; Monoterpenoid biosynthesis; Diterpenoid biosynthesis; Brassinosteroid biosynthesis; Carotenoid biosynthesis; Zeatin biosynthesis; Sesquiterpenoid and triterpenoid biosynthesis; Phenylpropanoid biosynthesis; Flavonoid biosynthesis; Anthocyanin biosynthesis; Isoflavonoid biosynthesis; Flavone and flavonol biosynthesis; Stilbenoid, diarylheptanoid and gingerol biosynthesis; Isoquinoline alkaloid biosynthesis; Tropane, piperidine and pyridine alkaloid biosynthesis; Betalain biosynthesis; Glucosinolate biosynthesis; Biosynthesis of various plant secondary metabolites
